Lactobacillus plantarum strain FlyG9.1.4 (Tjmoutinho/Lactobacillus): Atrazine degradation
Organism: Lactiplantibacillus plantarum
4 reactions and 3 genes.
The model file names no subsystems; reactions are grouped by the subsystem or pathway that their identifiers have in BiGG, VMH, KEGG or MetaCyc, so a group may be only a fragment of its pathway.

1. rxn04779, EC 3.5.4.-
   H2O + H+ + Cyromazine ⇌ NH3 + N-Cyclopropylammeline  (cytosol)
   Genes: 1590_._606_._peg_._1102

2. rxn04780, EC 3.5.4.-
   H2O + H+ + N-Cyclopropylammeline ⇌ NH3 + N-Cyclopropylammelide  (cytosol)
   Genes: 1590_._606_._peg_._1102

3. rxn04781, EC 3.5.4.-
   H2O + H+ + N-Cyclopropylammelide ⇌ Cyanuric acid + Cyclopropylamine  (cytosol)
   Genes: 1590_._606_._peg_._1102

4. biuret amidohydrolase, EC 3.5.1.84
   H2O + Biuret ⇌ NH3 + Allophanate  (cytosol)
   Genes: 1590_._606_._peg_._1078 or 1590_._606_._peg_._893

Genes: 1590_._606_._peg_._1102, 1590_._606_._peg_._1078, 1590_._606_._peg_._893